ModelinRefCondition_2dhp (SystemsBioinformatics/cbmpy): Pyruvate metabolism
Organism: an organism or community that the file does not name
5 reactions.
The model file names no subsystems; reactions are grouped by the subsystem or pathway that their identifiers have in BiGG, VMH, KEGG or MetaCyc, so a group may be only a fragment of its pathway.

1. D-Lactaldehyde_NAD+ oxidoreductase (glutathione-formylating)
   Nicotinamide adenine dinucleotide + Reduced glutathione + D-Lactaldehyde <=> H+ + Nicotinamide adenine dinucleotide - reduced + (R)-S-Lactoylglutathione  (cytosol)

2. D-lactate dehydrogenase, EC 1.1.1.28
   Nicotinamide adenine dinucleotide + D-Lactate <=> H+ + Nicotinamide adenine dinucleotide - reduced + Pyruvate  (cytosol)

3. acetate kinase, EC 2.7.2.1, 2.7.2.15
   ATP + Acetate <=> ADP + Acetyl phosphate  (cytosol)

4. phosphotransacetylase, EC 2.3.1.8
   Acetyl-CoA + Phosphate <=> Coenzyme A + Acetyl phosphate  (cytosol)

5. acetyl-CoA synthetase, EC 6.2.1.1
   ATP + Coenzyme A + Acetate => Diphosphate + Acetyl-CoA + AMP  (cytosol)